Monoterpenoid biosynthesis in Streptomyces albus J1074
Subsystem of KEGG-3 (Salb-GEM), a genome-scale metabolic model of Streptomyces albus J1074. It holds 7 reactions and 9 genes.

1. (-)-trans-Carveol:NADP+ oxidoreductase, EC 1.1.1.243
   NADP+ + (-)-trans-Carveol <=> NADPH + H+ + (-)-Carvone  (system)
   Genes: WP_003947246.1 or WP_003951438.1 or WP_015506940.1 or WP_003948181.1 or WP_003948717.1 or WP_015506942.1
   Note: Included by getKEGGModelFromOrganism (using HMMs)

2. (+)-trans-carveol: NAD+ oxidoreductase, EC 1.1.1.275
   NAD+ + (+)-trans-Carveol <=> NADH + H+ + (+)-(S)-Carvone  (system)
   Genes: WP_003951438.1 or WP_015506940.1 or WP_003948181.1 or WP_003948717.1 or WP_015506942.1
   Note: Included by getKEGGModelFromOrganism (using HMMs)

3. (+)-linalool,[reduced NADPH---hemoprotein reductase]:oxygen oxidoreductase (8-hydroxylating), EC 1.14.14.84
   Oxygen + [Reduced NADPH---hemoprotein reductase] + (+)-Linalool <=> H2O + [Oxidized NADPH---hemoprotein reductase] + (E)-3,7-Dimethylocta-1,6-diene-3,8-diol  (system)
   Genes: WP_003950346.1 or WP_003951357.1
   Note: Included by getKEGGModelFromOrganism (using HMMs)

4. (-)-linalool,[reduced NADPH---hemoprotein reductase]:oxygen oxidoreductase (8-hydroxylating), EC 1.14.14.84
   Oxygen + [Reduced NADPH---hemoprotein reductase] + (-)-Linalool <=> H2O + [Oxidized NADPH---hemoprotein reductase] + (E)-3,7-Dimethylocta-1,6-diene-3,8-diol  (system)
   Genes: WP_003950346.1 or WP_003951357.1
   Note: Included by getKEGGModelFromOrganism (using HMMs)

5. 8-hydroxylinalool,[reduced NADPH---hemoprotein reductase]:oxygen 8-oxidoreductase, EC 1.14.14.84
   Oxygen + [Reduced NADPH---hemoprotein reductase] + (E)-3,7-Dimethylocta-1,6-diene-3,8-diol <=> 2 H2O + [Oxidized NADPH---hemoprotein reductase] + (6E)-8-Oxolinalool  (system)
   Genes: WP_003950346.1 or WP_003951357.1
   Note: Included by getKEGGModelFromOrganism (using HMMs)

6. (R)-ipsdienol:NAD+ oxidoreductase, EC 1.1.1.386
   NAD+ + (R)-Ipsdienol <=> NADH + H+ + Ipsdienone  (system)
   Genes: WP_003950567.1
   Note: Included by getKEGGModelFromOrganism (using HMMs)

7. (R)-ipsdienol:NADP+ oxidoreductase, EC 1.1.1.386
   NADP+ + (R)-Ipsdienol <=> NADPH + H+ + Ipsdienone  (system)
   Genes: WP_003950567.1
   Note: Included by getKEGGModelFromOrganism (using HMMs)